One subsystem of Path2Models BMID000000140405, a genome-scale metabolic model of Rickettsia bellii (strain RML369-C): 1 reaction and 1 gene.
The model assigns no subsystems; reactions are grouped by the KEGG pathway of their KEGG reaction, so a group may be only a fragment of its pathway. Arrows are two-way because the pipeline did not curate directions.

reaction | equation | compartment | EC | gene rule | PMID
butanoyl-CoA:acetyl-CoA C-butanoyltransferase | CoA + 3-oxohexanoyl-CoA ⇌ acetyl-CoA(4-) + butanoyl-CoA | intracellular | 2.3.1.155, 2.3.1.16, 2.3.1.9 | RBE_0139 | -

Subsystem: Fatty acid elongation